Morganella_morganii_subsp_morganii_KT (TobyL98/RP2_gutFBA): Sulfur metabolism
Organism: Morganella morganii
3 reactions and 3 genes.

1. Taurine dioxygenase, EC 1.14.11.17
   O2 + 2-Oxoglutarate + Taurine -> H+ + CO2 + Sulfite + Succinate + Aminoacetaldehyde  (cytosol)
   Genes: g.24411.CDS.1188

2. Thiosulfate Sulfurtransferase
   thiosulfate(2-) + hydrogen cyanide <-> H+ + Sulfite + thiocyanate  (cytosol)
   Genes: g.24411.CDS.2628

3. Thioredoxin reductase (EC 1.8.1.9)
   H+ + NADPH + Oxidized thioredoxin <-> NADP+ + Reduced thioredoxin  (cytosol)
   Genes: g.24411.CDS.126